A KEGG organism pathway
Organism: Candidate division TM6 bacterium GW2011_GWF2_28_16 (Prokaryotes > Bacteria > Bacteria incertae sedis > Bacteria candidate phyla)
Genes are placed on KEGG's reference pathway by orthology. The organism may not use every step.
Only part of this genome's gene assignments is listed here.

Reactions:
  2-Oxoglutarate <=> Succinyl-CoA. 2 Reduced ferredoxin + Succinyl-CoA + CO2 + 2 H+ <=> 2 Oxidized ferredoxin + 2-Oxoglutarate + CoA (R01197, EC 1.2.7.11, 1.2.7.3). Catalysed by 2-oxoglutarate/2-oxoacid ferredoxin oxidoreductase subunit alpha: US01_C0001G0686; 2-oxoglutarate/2-oxoacid ferredoxin oxidoreductase subunit beta: US01_C0001G0685.
  Pyruvate <=> Acetyl-CoA. 2 Reduced ferredoxin + Acetyl-CoA + CO2 + 2 H+ <=> 2 Oxidized ferredoxin + Pyruvate + CoA (R01196, EC 1.2.7.11). Catalysed by 2-oxoglutarate/2-oxoacid ferredoxin oxidoreductase subunit alpha: US01_C0001G0686; 2-oxoglutarate/2-oxoacid ferredoxin oxidoreductase subunit beta: US01_C0001G0685.

This pathway is Citrate cycle (TCA cycle) - Candidate division TM6 bacterium GW2011_GWF2_28_16.
KEGG pathway tmg00020
Class: Metabolism > Carbohydrate metabolism
